One subsystem of iAF692_h2_co2 (desmondlun/MOST), a genome-scale metabolic model of an organism or community that the file does not name: 5 reactions.
The model file names no subsystems; reactions are grouped by the subsystem or pathway that their identifiers have in BiGG, VMH, KEGG or MetaCyc, so a group may be only a fragment of its pathway.

- 4-Phospho-L-aspartate + H+ + NADPH → L-Aspartate 4-semialdehyde + NADP+ + Phosphate in the cytosol. aspartate-semialdehyde dehydrogenase irreversible, no gene assigned.
- 2-Oxoglutarate + L-Alanine ⇌ L-Glutamate + Pyruvate in the cytosol. L-alanine transaminase (EC 2.6.1.2), no gene assigned.
- 2-Oxoglutarate + L-Aspartate ⇌ L-Glutamate + Oxaloacetate in the cytosol. aspartate transaminase (EC 2.6.1.1), no gene assigned.
- L-Asparagine + H2O → L-Aspartate + Ammonium in the cytosol. _L-asparaginase (EC 3.5.1.1, 3.5.1.38, 3.5.5.4), no gene assigned.
- L-Aspartate + ATP + L-Glutamine + H2O → AMP + L-Asparagine + L-Glutamate + H+ + Diphosphate in the cytosol. asparagine synthase glutamine-hydrolysing (EC 6.3.5.4), no gene assigned.

Subsystem: Alanine and Aspartate Metabolism